ecoli_WT_Glc (lasillje/MSC-Thermo): Reactions with no subsystem
Organism: an organism or community that the file does not name
38 reactions.

1. ALATAD2
   ala-D + Pyridoxal 5'-phosphate + 0.049514 H+ <=> Pyridoxamine 5'-phosphate + Pyruvate  (cytosol)

2. ALATAL2
   ala-L + Pyridoxal 5'-phosphate + 0.049514 H+ <=> Pyridoxamine 5'-phosphate + Pyruvate  (cytosol)

3. ALATAL
   2-Oxoglutarate + ala-L <=> glu-L + Pyruvate  (cytosol)

4. biomass
   0.05 5-Methyltetrahydrofolate + 5e-05 Acetyl-CoA + 0.488 ala-L + 0.001 AMP C10H12N5O7P + 0.281 arg-L + 0.229 asn-L + 0.229 asp-L + 54.1352 ATP C10H12N5O13P3 + 0.000129 clpnEC + 6e-06 CoA + 0.126 CTP C9H12N3O14P3 + 0.087 cys-L + 0.0247 DATP C10H12N5O12P3 + 0.0254 DCTP C9H12N3O13P3 + 0.0254 DGTP C10H12N5O13P3 + 0.0247 DTTP C10H13N2O14P3 + 1e-05 FAD + 0.25 gln-L + 0.25 glu-L + 0.582 Glycine + 0.154 Glycogen C6H10O5 + 0.203 GTP C10H12N5O14P3 + 53.95 H2O + 0.09 his-L + 0.276 ile-L + 0.428 leu-L + 0.0084 lpsEC + 0.326 lys-L + 0.146 met-L + 0.00215 NAD+ + 5e-05 NADH + 0.00013 NADP+ + 0.0004 NADPH + 0.001935 peEC + 0.0276 peptidoEC + 0.000464 pgEC + 0.176 phe-L + 0.21 pro-L + 5.2e-05 psEC + 0.035 Putrescine + 0.205 ser-L + 0.007 Spermidine + 3e-06 Succinyl-CoA + 0.241 thr-L + 0.054 trp-L + 0.131 tyr-L + 0.003 UDPglucose + 0.136 UTP C9H11N2O15P3 + 0.402 val-L => 53.95 ADP C10H12N5O10P2 + 53.952 Phosphate + 0.7302 Diphosphate + Biomass: total + 60.3217 H+  (cytosol)

5. LDHD
   lac-D + NAD+ <=> NADH + Pyruvate + H+  (cytosol)

6. L-LACD3
   Menaquinol 8 + Pyruvate => lac-L + Menaquinone 8  (cytosol)

7. L-LACD2
   lac-L + Ubiquinone-8 => Pyruvate + Ubiquinol-8  (cytosol)

8. SERDL
   ser-L + 0.0601212 H+ <=> Ammonia + Pyruvate  (cytosol)

9. VPAMT
   3-Methyl-2-oxobutanoate + ala-L <=> Pyruvate + val-L  (cytosol)

10. ATPHYD
   ATP C10H12N5O13P3 + H2O => ADP C10H12N5O10P2 + Phosphate + H+  (cytosol)

11. cytd
   Cytidine + H2O + 0.0586234 H+ <=> Ammonia + Uridine  (cytosol)

12. DHQD
   3-Dehydroquinate => 3-Dehydroshikimate + H2O  (cytosol)

13. histd
   H2O + L-Histidinol + 2 NAD+ => his-L + 2 NADH + 2.14937 H+  (cytosol)

14. KARA1i
   (S)-2-Acetolactate + NADPH + H+ => (R)-2,3-Dihydroxy-3-methylbutanoate + NADP+  (cytosol)

15. KARA2i
   (S)-2-Aceto-2-hydroxybutanoate + NADPH + H+ => (R)-2,3-Dihydroxy-3-methylpentanoate + NADP+  (cytosol)

16. LDHD2
   lac-D + Ubiquinone-8 => Pyruvate + Ubiquinol-8  (cytosol)

17. NNAT
   ATP C10H12N5O13P3 + Nicotinate D-ribonucleotide + 0.11054 H+ <=> Deamino-NAD+ + Diphosphate  (cytosol)

18. PASYNEC
   Glycerol 3-phosphate + 0.14 Cis-hexadec-9-enoyl-[acyl-carrier protein] (n-C16:1) + 0.04 Myristoyl-ACP (n-C14:0ACP) + Cis-octadec-11-enoyl-[acyl-carrier protein] (n-C18:1) + 0.72 Palmitoyl-ACP (n-C16:0ACP) + 0.1 Cis-tetradec-7-enoyl-[acyl-carrier protein] (n-C14:1) <=> 2 ACP + 0.02 paEC + 42 H+  (cytosol)

19. CDAPPAEC
   0.02 cdpdag1 + H2O <=> CMP C9H12N3O8P + 0.02 paEC + 2 H+  (cytosol)

20. PEPTEC
   CMP C9H12N3O8P + 0.02 peEC + H+ => 0.02 12dgrEC + CDPethanolamine C11H19N4O11P2  (cytosol)

21. DAGKEC
   0.02 12dgrEC + ATP C10H12N5O13P3 => ADP C10H12N5O10P2 + 0.02 paEC + 3 H+  (cytosol)

22. DASYNEC
   CTP C9H12N3O14P3 + 0.02 paEC + 0.11054 H+ <=> 0.02 cdpdag1 + Diphosphate  (cytosol)

23. PGSAEC
   0.02 cdpdag1 + Glycerol 3-phosphate <=> CMP C9H12N3O8P + 0.02 pgpEC + 2 H+  (cytosol)

24. PSSAEC
   0.02 cdpdag1 + ser-L + 0.168064 H+ <=> CMP C9H12N3O8P + 0.02 psEC  (cytosol)

25. PSDEC
   0.02 psEC + H2O + H+ <=> co2tot + 0.02 peEC  (cytosol)

26. ACCOACr
   Acetyl-CoA + ATP C10H12N5O13P3 + co2tot <=> ADP C10H12N5O10P2 + Malonyl CoA C24H33N7O19P3S + Phosphate + H+  (cytosol)

27. TESTAKGDH
   2-Oxoglutarate + CoA + NAD+ + H2O <=> co2tot + NADH + Succinyl-CoA + H+  (cytosol)

28. PGPPEC
   H2O + 0.02 pgpEC + 2 H+ <=> 0.02 pgEC + Phosphate  (cytosol)

29. CLPNSEC
   0.04 pgEC => 0.02 clpnEC + Glycerol  (cytosol)

30. PAPAEC
   H2O + 0.02 paEC + 2 H+ <=> 0.02 12dgrEC + Phosphate  (cytosol)

31. LPSSYNEC
   3 adphep-LD + 2 CDPethanolamine C11H19N4O11P2 + 3 CMP-3-deoxy-D-manno-octulosonate + KDO(2)-lipid (A) + 2 UDPglucose => 3 ADP C10H12N5O10P2 + 2 CDP C9H12N3O11P2 + 3 CMP C9H12N3O8P + lpsEC + 2 UDP C9H11N2O12P2 + 17 H+  (cytosol)

32. ppa
   H2O + Diphosphate <=> 2 Phosphate + 0.11054 H+  (cytosol)

33. PRMICIi
   1-(5-Phosphoribosyl)-5-[(5-phosphoribosylamino)methylideneamino]imidazole-4-carboxamide => 5-[(5-phospho-1-deoxyribulos-1-ylamino)methylideneamino]-1-(5-phosphoribosyl)imidazole-4-carboxamide  (cytosol)

34. PSPL
   H2O + pser-L + 0.049028 H+ <=> Phosphate + ser-L  (cytosol)

35. SUCD
   Ubiquinone-8 + Succinate <=> Ubiquinol-8 + Fumarate  (cytosol)

36. fum
   Fumarate + H2O <=> mal-L  (cytosol)

37. TESTNADTRHD
   NAD+ + NADPH <=> NADH + NADP+  (cytosol)

38. THRDL
   thr-L + 0.0395559 H+ <=> 2-Oxobutanoate + Ammonia  (cytosol)